Organism: Rattus norvegicus
Category: Metabolic
Propagated by homology from PW020201

Summary:
A triglyceride (TG, triacylglycerol, TAG, or triacylglyceride) is an ester derived from glycerol and three fatty acids. Triglycerides are the main constituents of body fat in humans and other animals, as well as vegetable fat. They are also present in the blood to enable the bidirectional transference of adipose fat and blood glucose from the liver, and are a major component of human skin oils. (Wikipedia) De novo biosynthesis of triglycerides is also known as the phosphatidic acid pathway, and it is mainly associated with the liver and adipose tissue. All membrane-localized enzymes are coloured dark green in the image. First, dihydroxyacetone phosphate (or glycerone phosphate) from glycolysis is used by the cytosolic enzyme glycerol-3-phosphate dehydrogenase [NAD(+)] to synthesize sn-glycerol 3-phosphate. Second, the mitochondrial outer membrane enzyme glycerol-3-phosphate acyltransferase esterifies an acyl-group to the sn-1 position of sn-glycerol 3-phosphate to form 1-acyl-sn-glycerol 3-phosphate (lysophosphatidic acid or LPA). The next three steps are localized to the endoplasmic reticulum membrane. The enzyme 1-acyl-sn-glycerol-3-phosphate acyltransferase converts LPA into phosphatidic acid (1,2-diacyl-sn-glycerol 3-phosphate) by esterifying an acyl-group to the sn-2 position of the glycerol backbone. Next, magnesium-dependent phosphatidate phosphatase catalyzes the conversion of phosphatidic acid into diacylglycerol. Last, the enzyme diacylglycerol O-acyltransferase synthesizes triacylglycerol from diacylglycerol and a fatty acyl-CoA.

Proteins:
Glycerol-3-phosphate dehydrogenase [NAD(+)], cytoplasmic (Gpd1, Q5I0F4)

Metabolites:
Coenzyme A; DG(20:0/22:5(4Z,7Z,10Z,13Z,16Z)/0:0); Dihydroxyacetone phosphate; Eicosanoyl-CoA; Erucoyl-CoA; Glycerol 3-phosphate; Hydrogen Ion; LysoPA(20:0/0:0); NAD; NADH; Osbondoyl-CoA; PA(20:0/22:5(4Z,7Z,10Z,13Z,16Z)); Phosphate; TG(20:0/22:5(4Z,7Z,10Z,13Z,16Z)/22:1(13Z)); Water

Reactions among these elements:
1. Dihydroxyacetone phosphate + NADH => Glycerol 3-phosphate + NAD; catalysed by Glycerol-3-phosphate dehydrogenase [NAD(+)], cytoplasmic
2. Eicosanoyl-CoA + Glycerol 3-phosphate => Coenzyme A + LysoPA(20:0/0:0); catalysed by Glycerol-3-phosphate acyltransferase (Gpat2)
3. LysoPA(20:0/0:0) + Osbondoyl-CoA => Coenzyme A + PA(20:0/22:5(4Z,7Z,10Z,13Z,16Z)); catalysed by 1-Acyl-sn-glycerol-3-phosphate acyltransferase
4. PA(20:0/22:5(4Z,7Z,10Z,13Z,16Z)) + Water => DG(20:0/22:5(4Z,7Z,10Z,13Z,16Z)/0:0) + Phosphate; catalysed by Phosphatidate phosphatase
5. DG(20:0/22:5(4Z,7Z,10Z,13Z,16Z)/0:0) + Erucoyl-CoA => TG(20:0/22:5(4Z,7Z,10Z,13Z,16Z)/22:1(13Z)) + Coenzyme A; catalysed by Diacylglycerol O-acyltransferase

Pathway: De Novo Triacylglycerol Biosynthesis TG(20:0/22:5(4Z,7Z,10Z,13Z,16Z)/22:1(13Z)) (PW170890)